Lactobacillus plantarum 90sk (Tjmoutinho/Lactobacillus): Peptidoglycan biosynthesis
Organism: Lactiplantibacillus plantarum
7 reactions and 5 genes.
The model file names no subsystems; reactions are grouped by the subsystem or pathway that their identifiers have in BiGG, VMH, KEGG or MetaCyc, so a group may be only a fragment of its pathway.

1. UDP-N-acetylmuramoyl-L-alanyl-D-glutamate:L-lysine gamma-ligase (ADP-forming) (rxn02009_c), EC 6.3.2.7
   ATP + L-Lysine + UDP-N-acetylmuramoyl-L-alanyl-D-glutamate ⇌ ADP + Phosphate + H+ + UDP-N-acetylmuramoyl-L-alanyl-D-glutamyl-L-lysine  (cytosol)
   Genes: 1590__SBML_DOTKSBML_DOT__peg_._333

2. Undecaprenyl-diphosphate phosphohydrolase (rxn03901_c), EC 3.6.1.27
   H2O + Bactoprenyl diphosphate → Phosphate + 2 H+ + Undecaprenylphosphate  (cytosol)
   Genes: 1590__SBML_DOTKSBML_DOT__peg_._1839

3. UDPMurAc(oyl-L-Ala-D-gamma-Glu-L-Lys-D-Ala-D-Ala):undecaprenyl-phosphate phospho-N-acetylmuramoyl-pentapeptide-transferase (rxn03903_c), EC 2.7.8.13
   Undecaprenylphosphate + UDPMurAc(oyl-L-Ala-D-gamma-Glu-L-Lys-D-Ala-D-Ala) ⇌ UMP + MurAc(oyl-L-Ala-D-gamma-Glu-L-Lys-D-Ala-D-Ala)-diphospho- undecaprenol  (cytosol)
   Genes: 1590__SBML_DOTKSBML_DOT__peg_._2904

4. UDP-N-acetylmuramoyl-L-alanyl-gamma-D-glutamyl-meso-2,6-diaminopimeloyl-D-alanyl-D-alanine:undecaprenyl-phosphate phospho-N-acetylmuramoyl-pentapeptide-transferase (rxn03904_c), EC 2.7.8.13
   Undecaprenylphosphate + UDP-N-acetylmuramoyl-L-alanyl-D-glutamyl-6-carboxy-L-lysyl-D-alanyl- D-alanine ⇌ UMP + Undecaprenyl-diphospho-N-acetylmuramoyl-L-alanyl-D-glutamyl-meso-2-6-diaminopimeloyl-D-alanyl-D-alanine  (cytosol)
   Genes: 1590__SBML_DOTKSBML_DOT__peg_._2904

5. UDP-N-acetyl-D-glucosamine:undecaprenyl-diphospho-N-acetylmuramoyl-L-alanyl-gamma-D-glutamyl-meso-2,6-diaminopimeloyl-D-alanyl-D-alanine 4-beta-N-acetylglucosaminlytransferase (rxn03408_c), EC 2.4.1.227
   UDP-N-acetylglucosamine + Undecaprenyl-diphospho-N-acetylmuramoyl-L-alanyl-D-glutamyl-meso-2-6-diaminopimeloyl-D-alanyl-D-alanine ⇌ UDP + Undecaprenyl-diphospho-N-acetylmuramoyl--N-acetylglucosamine-L-ala-D-glu-meso-2-6-diaminopimeloyl-D-ala-D-ala  (cytosol)
   Genes: 1590__SBML_DOTKSBML_DOT__peg_._2902

6. UDP-N-acetyl-D-glucosamine:N-acetyl-alpha-D-muramyl(oyl-L-Ala-gamma-D-Glu-L-Lys-D-Ala-D-Ala)-diphosphoundecaprenol 4-beta-N-acetylglucosaminlytransferase (rxn03933_c), EC 2.4.1.227
   UDP-N-acetylglucosamine + MurAc(oyl-L-Ala-D-gamma-Glu-L-Lys-D-Ala-D-Ala)-diphospho- undecaprenol ⇌ UDP + Undecaprenyl-diphospho-N-acetylmuramoyl-(N-acetylglucosamine)-L-alanyl-gamma-D-glutamyl-L-lysyl-D-alanyl-D-alanine  (cytosol)
   Genes: 1590__SBML_DOTKSBML_DOT__peg_._2902

7. Undecaprenyl-diphospho-N-acetylmuramoyl-(N-acetylglucosamine)-L-alanyl-gamma-D-glutamyl-L-lysyl-D-alanyl-D-alanine:ammonia ligase (ADP-forming) (rxn03407_c), EC 6.3.5.-
   ATP + NH3 + Undecaprenyl-diphospho-N-acetylmuramoyl-(N-acetylglucosamine)-L-alanyl-gamma-D-glutamyl-L-lysyl-D-alanyl-D-alanine → ADP + Phosphate + H+ + Undecaprenyl-diphospho-N-acetylmuramoyl-(N-acetylglucosamine)-L-alanyl-D-isoglutaminyl-L-lysyl-D-alanyl-D-alanine  (cytosol)
   Genes: 1590__SBML_DOTKSBML_DOT__peg_._323

Genes: 1590__SBML_DOTKSBML_DOT__peg_._2902, 1590__SBML_DOTKSBML_DOT__peg_._2904, 1590__SBML_DOTKSBML_DOT__peg_._333, 1590__SBML_DOTKSBML_DOT__peg_._323, 1590__SBML_DOTKSBML_DOT__peg_._1839